One subsystem of AGORA 1.03 Pseudomonas monteilii NBRC 103158 = DSM 14164, a genome-scale metabolic model of Pseudomonas monteilii NBRC 103158 = DSM 14164: 11 reactions and 20 genes.

1. Carbamoyl-Phosphate Synthase (Glutamine-Hydrolysing), EC 6.3.5.5
   2 ATP + L-glutamine + H2O + Bicarbonate → 2 ADP + Carbamoyl phosphate + L-glutamate(1-) + 2 H+ + phosphate  (cytosol)
   Genes: g.242449.CDS.1339

2. aspartate carbamoyltransferase, EC 2.1.3.2
   L-aspartate(1-) + Carbamoyl phosphate → N-Carbamoyl-L-aspartate + H+ + phosphate  (cytosol)
   Genes: g.242449.CDS.480

3. Dihydroorotase, EC 3.5.2.3
   (S)-dihydroorotate + H2O ⇌ N-Carbamoyl-L-aspartate + H+  (cytosol)
   Genes: (g.242449.CDS.431 or g.242449.CDS.584) or g.242449.CDS.142

4. CTP Synthase (Glutamine), EC 6.3.4.2
   ATP + L-glutamine + H2O + UTP → ADP + CTP + L-glutamate(1-) + 2 H+ + phosphate  (cytosol)
   Genes: g.242449.CDS.1339 or g.242449.CDS.406

5. dihydoorotic acid dehydrogenase (quinone8)
   (S)-dihydroorotate + Ubiquinone-8 → Orotate + Ubiquinol-8  (cytosol)
   Genes: g.242449.CDS.3805

6. Orotidine-5-phosphate pyrophosphate phosphoribosyltransferase
   Orotate + 5-Phospho-alpha-D-ribose 1-diphosphate → Orotidine 5-phosphate + Diphosphate  (cytosol)
   Genes: g.242449.CDS.3716 or g.242449.CDS.3087

7. Orotidine-5-Phosphate Decarboxylase, EC 4.1.1.23
   H+ + Orotidine 5-phosphate → CO2 + UMP  (cytosol)
   Genes: g.242449.CDS.1714

8. dihydroorotic acid (menaquinone-8)
   (S)-dihydroorotate + Menaquinone 8 → Menaquinol 8 + Orotate  (cytosol)
   Genes: g.242449.CDS.3805

9. thymidine kinase GTPThymidine
   GTP + Thymidine → dTMP + GDP + H+  (cytosol)

10. Uridine Kinase (ATP:Uridine), EC 2.7.1.213, 2.7.1.48
   ATP + Uridine → ADP + H+ + UMP  (cytosol)

11. yUMP synthetase
   alpha-D-Ribose 5-phosphate + uracil ⇌ H2O + Pseudouridine 5-phosphate  (cytosol)
   Genes: ((g.242449.CDS.1471 or g.242449.CDS.3205) and g.242449.CDS.4475) or (g.242449.CDS.5678 and g.242449.CDS.987 and g.242449.CDS.4053 and g.242449.CDS.37 and (g.242449.CDS.525 or g.242449.CDS.193) and g.242449.CDS.3731)

Genes: g.242449.CDS.480, g.242449.CDS.1339, g.242449.CDS.406, g.242449.CDS.3805, g.242449.CDS.431, g.242449.CDS.584, g.242449.CDS.142, g.242449.CDS.1714, g.242449.CDS.3716, g.242449.CDS.3087, g.242449.CDS.1471, g.242449.CDS.3205, g.242449.CDS.4475, g.242449.CDS.5678, g.242449.CDS.987, g.242449.CDS.4053, g.242449.CDS.37, g.242449.CDS.525, g.242449.CDS.193, g.242449.CDS.3731

Subsystem: Pyrimidine synthesis